Nucleotide interconversion in Streptococcus pneumoniae BS458
Subsystem of AGORA2 Streptococcus pneumoniae BS458, a genome-scale metabolic model of Streptococcus pneumoniae BS458, version 2.01. It holds 53 reactions and 24 genes.

- AMP + ATP <=> 2 ADP in the cytosol. Adenylate Kinase (EC 2.7.4.3), encoded by 512769.4.159_17.peg.
- AMP + triphosphate(5-) <=> ADP + Diphosphate in the cytosol. adenylate kinase (Inorganic triphosphate) (EC 2.7.4.3), encoded by CGSSPBS458_RS00730.
- AMP + GTP <=> ADP + GDP in the cytosol. Adentylate Kinase (GTP) (EC 2.7.4.10, 2.7.4.4), encoded by 512769.4.159_17.peg.
- ATP => 3,5-cyclic AMP(1-) + Diphosphate in the cytosol. Adenylate Cyclase (EC 4.6.1.1), encoded by CGSSPBS458_RS05560 or CGSSPBS458_RS05560.
- ADPribose + H2O => AMP + 2 H+ + alpha-D-Ribose 5-phosphate in the cytosol. ADPribose Diphosphatase (EC 3.6.1.13), encoded by CGSSPBS458_RS06635.
- H2O + adenosine 3,5-bismonophosphate(4-) => AMP + phosphate in the cytosol. 3, 5-Bisphosphate Nucleotidase (EC 3.1.3.7, 3.1.3.97), no gene assigned.
- ATP + Cytidine => ADP + CMP + H+ in the cytosol. ATPcytidine 5-Phosphotransferase (EC 2.7.1.213, 2.7.1.48), encoded by CGSSPBS458_RS01620.
- Cytidine + GTP => CMP + GDP + H+ in the cytosol. cytidine kinase (GTP) (EC 2.7.1.213, 2.7.1.48), encoded by CGSSPBS458_RS01620.
- ATP + CMP <=> ADP + CDP in the cytosol. Cytidylate Kinase (CMP) (EC 2.7.4.14, 2.7.4.25), encoded by CGSSPBS458_RS10180.
- AMP + CTP <=> ADP + CDP in the cytosol. adenylate kinase (CTP), encoded by 512769.4.159_17.peg.
- ATP + CDP <=> ADP + CTP in the cytosol. Nucleoside-Diphosphate Kinase (ATP:CDP) (EC 2.7.4.6), encoded by CGSSPBS458_RS01340.
- CTP + Reduced thioredoxin => dCTP + H2O + Oxidized thioredoxin in the cytosol. ribonucleoside-triphosphate reductase (CTP) (EC 1.17.4.2), encoded by CGSSPBS458_RS00865.
- AMP + dCTP <=> ADP + dCDP in the cytosol. adenylate kinase (dCTP), encoded by 512769.4.159_17.peg.
- ATP + dCMP <=> ADP + dCDP in the cytosol. Cytidylate Kinase (dCMP) (EC 2.7.4.13, 2.7.4.14, 2.7.4.25), encoded by CGSSPBS458_RS10180.
- ATP + dCDP <=> ADP + dCTP in the cytosol. Nucleoside-Diphosphate Kinase (ATP:dCDP) (EC 2.7.4.6), encoded by CGSSPBS458_RS01340.
- CDP + Reduced thioredoxin => dCDP + H2O + Oxidized thioredoxin in the cytosol. Ribonucleoside-Diphosphate Reductase (CDP) (EC 1.17.4.1), encoded by CGSSPBS458_RS10210 and CGSSPBS458_RS10215 and CGSSPBS458_RS01025.
- ATP + dGMP <=> ADP + dGDP in the cytosol. Deoxyguanylate Kinase (dGMP:ATP) (EC 2.7.4.12, 2.7.4.13, 2.7.4.8), encoded by CGSSPBS458_RS03700.
- AMP + dGTP <=> ADP + dGDP in the cytosol. adenylate kinase (dGTP), encoded by 512769.4.159_17.peg.
- ATP + dGDP <=> ADP + dGTP in the cytosol. Nucleoside-Diphosphate Kinase (ATP:dGDP) (EC 2.7.4.6), encoded by CGSSPBS458_RS01340.
- ATP + Deoxyuridine => ADP + dUMP + H+ in the cytosol. Deoxyuridine Kinase (ATP:Deoxyuridine) (EC 2.7.1.145, 2.7.1.21), encoded by CGSSPBS458_RS02980.
- dUMP + 5,10-Methylenetetrahydrofolate => 7,8-Dihydrofolate + dTMP in the cytosol. Thymidylate Synthase (EC 2.1.1.45), encoded by 512769.4.1041_20.peg.
- ATP + dTMP => ADP + dTDP in the cytosol. DTMP Kinase (EC 2.7.4.12, 2.7.4.13, 2.7.4.9), encoded by CGSSPBS458_RS07960.
- AMP + dTTP <=> ADP + dTDP in the cytosol. adenylate kinase (dTTP), encoded by 512769.4.159_17.peg.
- ATP + dTDP <=> ADP + dTTP in the cytosol. Nucleoside-Diphosphate Kinase (ATP:dTDP) (EC 2.7.4.6), encoded by CGSSPBS458_RS01340.
- Deoxyuridine + phosphate <=> 2-Deoxy-D-ribose 1-phosphate + uracil in the cytosol. Deoxyuridine Phosphorylase (EC 2.4.2.1, 2.4.2.2, 2.4.2.3, 2.4.2.4), encoded by (CGSSPBS458_RS06885 or CGSSPBS458_RS06865) or CGSSPBS458_RS06835.
- ATP + GDP <=> ADP + GTP in the cytosol. Nucleoside-Diphosphate Kinase (ATP:GDP) (EC 2.7.4.6), encoded by CGSSPBS458_RS01340.
- ATP + UDP <=> ADP + UTP in the cytosol. Nucleoside-Diphosphate Kinase (ATP:UDP) (EC 2.7.4.6), encoded by 512769.4.287_16.peg.
- ATP + Ammonium + UTP => ADP + CTP + 2 H+ + phosphate in the cytosol. CTP Synthase (NH3) (EC 6.3.4.2), encoded by CGSSPBS458_RS06335.
- Cytidine + UTP => CMP + H+ + UDP in the cytosol. UTPcytidine 5-phosphotransferase (EC 2.7.1.48), encoded by CGSSPBS458_RS01620.
- Reduced thioredoxin + UTP => dUTP + H2O + Oxidized thioredoxin in the cytosol. ribonucleoside-triphosphate reductase (UTP) (EC 1.17.4.2), encoded by CGSSPBS458_RS00865.
- AMP + dUTP <=> ADP + dUDP in the cytosol. adenylate kinase (dUTP), encoded by 512769.4.159_17.peg.
- ATP + dUDP <=> ADP + dUTP in the cytosol. Nucleoside-Diphosphate Kinase (ATP:dUDP) (EC 2.7.4.6), encoded by CGSSPBS458_RS01340.
- AMP + UTP <=> ADP + UDP in the cytosol. Uridine triphosphate:AMP phosphotransferase (EC 2.7.4.10), encoded by 512769.4.159_17.peg.
- Adenosine + phosphate <=> Adenine + alpha-D-Ribose 1-phosphate in the cytosol. Purine-Nucleoside Phosphorylase (Adenosine) (EC 2.4.2.1), encoded by CGSSPBS458_RS06865 or CGSSPBS458_RS06885.
- phosphate + xanthosine <=> alpha-D-Ribose 1-phosphate + Xanthine in the cytosol. Purine-Nucleoside Phosphorylase (Xanthosine) (EC 2.4.2.-, 2.4.2.1), encoded by CGSSPBS458_RS06885 or CGSSPBS458_RS06865.
- ADP + Reduced thioredoxin => dADP + H2O + Oxidized thioredoxin in the cytosol. Ribonucleoside-Diphosphate Reductase (ADP) (EC 1.17.4.1), encoded by CGSSPBS458_RS10215 and CGSSPBS458_RS10210 and CGSSPBS458_RS01025.
- AMP + dATP <=> ADP + dADP in the cytosol. adenylate kinase (dATP), encoded by 512769.4.159_17.peg.
- dATP + GMP <=> dADP + GDP in the cytosol. guanylate kinase (GMPdATP) (EC 2.7.4.8), encoded by CGSSPBS458_RS03700.
- ATP + dADP <=> ADP + dATP in the cytosol. Nucleoside-Diphosphate Kinase (ATP:dADP) (EC 2.7.4.6), encoded by CGSSPBS458_RS01340.
- ATP + dAMP(2-) <=> ADP + dADP in the cytosol. ATP:AMP Phosphotransferase Ec:2.7.4.11, encoded by CGSSPBS458_RS00730.
- GDP + Reduced thioredoxin => dGDP + H2O + Oxidized thioredoxin in the cytosol. Ribonucleoside-Diphosphate Reductase (GDP) (EC 1.17.4.1), encoded by CGSSPBS458_RS10215 and CGSSPBS458_RS10210 and CGSSPBS458_RS01025.
- Reduced thioredoxin + UDP => dUDP + H2O + Oxidized thioredoxin in the cytosol. Ribonucleoside-Diphosphate Reductase (UDP) (EC 1.17.4.1), encoded by CGSSPBS458_RS01025 and CGSSPBS458_RS10215 and CGSSPBS458_RS10210.
- ATP + Reduced thioredoxin => dATP + H2O + Oxidized thioredoxin in the cytosol. ribonucleoside-triphosphate reductase (ATP) (EC 1.17.4.2), encoded by CGSSPBS458_RS00865.
- GTP + Reduced thioredoxin => dGTP + H2O + Oxidized thioredoxin in the cytosol. ribonucleoside-triphosphate reductase (GTP) (EC 1.17.4.2), encoded by CGSSPBS458_RS00865.
- ATP + Thymidine => ADP + dTMP + H+ in the cytosol. Thymidine Kinase (ATP:Thymidine) (EC 2.7.1.145, 2.7.1.21), encoded by CGSSPBS458_RS02980.
- ATP + UMP <=> ADP + UDP in the cytosol. UMP Kinase (EC 2.7.4.14, 2.7.4.22, 2.7.4.4), no gene assigned.
- L-aspartate + GTP + IMP => N6-(1,2-Dicarboxyethyl)-AMP + GDP + 2 H+ + phosphate in the cytosol. Adenylosuccinate Synthase (EC 6.3.4.4), encoded by 512769.4.1705.peg.
- Cytidine + ITP(3-) => CMP + H+ + IDP(3-) in the cytosol. ITPcytidine 5-phosphotransferase (EC 2.7.4.14), encoded by CGSSPBS458_RS10180.
- ATP + IDP(3-) <=> ADP + ITP(3-) in the cytosol. Nucleoside-Diphosphate Kinase (ATP:IDP) (EC 2.7.4.6), encoded by CGSSPBS458_RS01340.
- ATP + GMP <=> ADP + GDP in the cytosol. Guanylate Kinase (GMP:ATP) (EC 2.7.4.8), encoded by CGSSPBS458_RS03700.
- GMP + 2 H+ + NADPH => IMP + NADP+ + Ammonium in the cytosol. GMP Reductase (EC 1.7.1.7), encoded by 512769.4.383.peg.
- H2O + IMP + NAD+ => H+ + NADH + Xanthosine 5-phosphate in the cytosol. IMP Dehydrogenase (EC 1.1.1.205), encoded by 512769.4.1564_19.peg.
- ATP + L-glutamine + H2O + Xanthosine 5-phosphate => AMP + L-glutamate + GMP + 2 H+ + Diphosphate in the cytosol. GMP Synthase (EC 6.3.5.2), encoded by 512769.4.731_17.peg.

Genes: 512769.4.159_17.peg, CGSSPBS458_RS00730, CGSSPBS458_RS05560, CGSSPBS458_RS06635, 512769.4.1705.peg, CGSSPBS458_RS06335, CGSSPBS458_RS01620, CGSSPBS458_RS10180, CGSSPBS458_RS03700, CGSSPBS458_RS07960, CGSSPBS458_RS02980, CGSSPBS458_RS06885, CGSSPBS458_RS06865, CGSSPBS458_RS06835, 512769.4.383.peg, 512769.4.731_17.peg, 512769.4.1564_19.peg, CGSSPBS458_RS01340, 512769.4.287_16.peg, CGSSPBS458_RS10215, CGSSPBS458_RS10210, CGSSPBS458_RS01025, CGSSPBS458_RS00865, 512769.4.1041_20.peg